Pathway: Arginine biosynthesis - Xanthomonas citri pv. fuscans
KEGG pathway xfu00220
Organism: Xanthomonas citri pv. fuscans (Prokaryotes > Bacteria > other Gammaproteobacteria > Xanthomonas)
Derived from the reference map by orthology, which does not show that the pathway is active here.
Class: Metabolism > Amino acid metabolism

## Arginine biosynthesis, glutamate => acetylcitrulline => arginine (module M00845, complete in this genome)
(1) L-Glutamate => N-Acetyl-L-glutamate. Acetyl-CoA + L-Glutamate <=> CoA + N-Acetyl-L-glutamate (R00259, EC 2.3.1.1). Catalysed by bifunctional N-acetylglutamate synthase/kinase: argB (XFF4834R_chr23530).
(2) N-Acetyl-L-glutamate => N-Acetyl-L-glutamate 5-phosphate. ATP + N-Acetyl-L-glutamate <=> ADP + N-Acetyl-L-glutamate 5-phosphate (R02649, EC 2.7.2.8). Catalysed by bifunctional N-acetylglutamate synthase/kinase: argB.
(3) N-Acetyl-L-glutamate 5-phosphate => N-Acetyl-L-glutamate 5-semialdehyde. N-Acetyl-L-glutamate 5-semialdehyde + Orthophosphate + NADP+ <=> N-Acetyl-L-glutamate 5-phosphate + NADPH + H+ (R03443, EC 1.2.1.38). Catalysed by N-acetyl-gamma-glutamyl-phosphate reductase: argC (XFF4834R_chr23510).
(4) N-Acetyl-L-glutamate 5-semialdehyde => N-Acetylornithine. N-Acetylornithine + 2-Oxoglutarate <=> N-Acetyl-L-glutamate 5-semialdehyde + L-Glutamate (R02283, EC 2.6.1.11). Catalysed by acetylornithine/N-succinyldiaminopimelate aminotransferase: argD (XFF4834R_chr12180).
(5) N-Acetylornithine + Carbamoyl phosphate => N-Acetyl-L-citrulline. Carbamoyl phosphate + N-Acetylornithine <=> Orthophosphate + N-Acetyl-L-citrulline (R07245, EC 2.1.3.9). Catalysed by N-acetylornithine carbamoyltransferase: argF (XFF4834R_chr23570).
(6) N-Acetyl-L-citrulline => L-Citrulline. N-Acetyl-L-citrulline + H2O <=> Acetate + L-Citrulline (R09107, EC 3.5.1.16). Catalysed by acetylornithine deacetylase: argE (XFF4834R_chr23540).
(7) L-Citrulline + L-Aspartate => N-(L-Arginino)succinate. ATP + L-Citrulline + L-Aspartate <=> AMP + Diphosphate + N-(L-Arginino)succinate (R01954, EC 6.3.4.5). Catalysed by argininosuccinate synthase: argG (XFF4834R_chr23560).
(8) N-(L-Arginino)succinate => L-Arginine + Fumarate. N-(L-Arginino)succinate <=> Fumarate + L-Arginine (R01086, EC 4.3.2.1). Catalysed by argininosuccinate lyase: argH (XFF4834R_chr23500).

## Ornithine-ammonia cycle (module M00978, partly present)
(1) Ammonia => L-Glutamine. ATP + L-Glutamate + Ammonia <=> ADP + Orthophosphate + L-Glutamine (R00253, EC 6.3.1.2). Catalysed by glutamine synthetase: glnA1 (XFF4834R_chr01720), glnA2 (XFF4834R_chr24620), XFF4834R_chr24640.
(2) L-Glutamine => Carbamoyl phosphate. 2 ATP + L-Glutamine + HCO3- + H2O <=> 2 ADP + Orthophosphate + L-Glutamate + Carbamoyl phosphate (R00575, EC 6.3.5.5). Catalysed by carbamoyl-phosphate synthase large subunit: carB (XFF4834R_chr20080); carbamoyl-phosphate synthase small subunit: carA (XFF4834R_chr20060).
(3) Carbamoyl phosphate => L-Citrulline. Reaction R01398. No gene is listed for this step.
(4) L-Citrulline => N-(L-Arginino)succinate. Reaction R01954 (argG), as in step 7 of module M00845.
(5) N-(L-Arginino)succinate => L-Arginine. Reaction R01086 (argH), as in step 8 of module M00845.
(6) L-Arginine => CO2 + Ammonia. Reaction R13308. No gene is listed for this step.

## Further reactions
- N-Acetylornithine => L-Ornithine. N-Acetylornithine + H2O <=> Acetate + L-Ornithine (R00669, EC 3.5.1.16). Catalysed by acetylornithine deacetylase: argE.
- L-Arginine => L-Ornithine + Urea. L-Arginine + H2O <=> L-Ornithine + Urea (R00551, EC 3.5.3.1). Catalysed by arginase: argI (XFF4834R_chr38750).
- L-Glutamate <=> Ammonia. L-Glutamate + NAD+ + H2O <=> 2-Oxoglutarate + Ammonia + NADH + H+ (R00243, EC 1.4.1.2). Catalysed by glutamate dehydrogenase: XFF4834R_chr24920.
- L-Glutamine => Ammonia. L-Glutamine + H2O <=> L-Glutamate + Ammonia (R00256, EC 6.3.5.5). Catalysed by carbamoyl-phosphate synthase large subunit: carB; carbamoyl-phosphate synthase small subunit: carA.
- 2-Oxoglutarate => L-Glutamate. L-Alanine + 2-Oxoglutarate <=> Pyruvate + L-Glutamate (R00258, EC 2.6.1.2). Catalysed by alanine-synthesizing transaminase: XFF4834R_chr11530.

## Modules complete in this genome
- Ornithine biosynthesis, glutamate => ornithine (M00028)
- Arginine biosynthesis, glutamate => acetylcitrulline => arginine (M00845)
